Reactions with no subsystem in Leadbetterella byssophila (strain DSM 17132 / KACC 11308 / 4M15) (part 3 of 5)
Subsystem of Path2Models BMID000000141496, a genome-scale metabolic model of Leadbetterella byssophila (strain DSM 17132 / KACC 11308 / 4M15). It holds 623 reactions and 471 genes.

309. MNXR61742_i, EC 3.4.11.15, 3.4.11.20, 3.4.11.21, 3.4.11.3, 3.4.11.6, 3.4.18.1, 3.4.21.-, 3.4.21.1, 3.4.21.10, 3.4.21.100, 3.4.21.102, 3.4.21.103, 3.4.21.106, 3.4.21.107, 3.4.21.108, 3.4.21.109, 3.4.21.112, 3.4.21.117, 3.4.21.118, 3.4.21.12, 3.4.21.19, 3.4.21.2, 3.4.21.20, 3.4.21.25, 3.4.21.26, 3.4.21.3, 3.4.21.34, 3.4.21.35, 3.4.21.36, 3.4.21.37, 3.4.21.39, 3.4.21.4, 3.4.21.48, 3.4.21.49, 3.4.21.50, 3.4.21.53, 3.4.21.57, 3.4.21.59, 3.4.21.61, 3.4.21.62, 3.4.21.63, 3.4.21.64, 3.4.21.65, 3.4.21.66, 3.4.21.67, 3.4.21.70, 3.4.21.71, 3.4.21.76, 3.4.21.78, 3.4.21.79, 3.4.21.80, 3.4.21.81, 3.4.21.82, 3.4.21.90, 3.4.21.91, 3.4.21.92, 3.4.21.93, 3.4.21.94, 3.4.21.96, 3.4.21.97, 3.4.21.99, 3.4.22.1, 3.4.22.10, 3.4.22.15, 3.4.22.16, 3.4.22.2, 3.4.22.25, 3.4.22.27, 3.4.22.3, 3.4.22.30, 3.4.22.31, 3.4.22.32, 3.4.22.33, 3.4.22.34, 3.4.22.35, 3.4.22.37, 3.4.22.38, 3.4.22.39, 3.4.22.41, 3.4.22.42, 3.4.22.43, 3.4.22.44, 3.4.22.46, 3.4.22.47, 3.4.22.48, 3.4.22.50, 3.4.22.51, 3.4.22.52, 3.4.22.6, 3.4.22.67, 3.4.22.7, 3.4.22.8, 3.4.23.1, 3.4.23.12, 3.4.23.16, 3.4.23.18, 3.4.23.19, 3.4.23.2, 3.4.23.20, 3.4.23.21, 3.4.23.22, 3.4.23.23, 3.4.23.24, 3.4.23.25, 3.4.23.26, 3.4.23.28, 3.4.23.29, 3.4.23.3, 3.4.23.30, 3.4.23.31, 3.4.23.32, 3.4.23.34, 3.4.23.40, 3.4.23.41, 3.4.23.42, 3.4.23.44, 3.4.23.47, 3.4.23.49, 3.4.23.5, 3.4.24.1, 3.4.24.11, 3.4.24.12, 3.4.24.15, 3.4.24.17, 3.4.24.18, 3.4.24.20, 3.4.24.21, 3.4.24.22, 3.4.24.23, 3.4.24.24, 3.4.24.25, 3.4.24.26, 3.4.24.27, 3.4.24.28, 3.4.24.29, 3.4.24.30, 3.4.24.31, 3.4.24.33, 3.4.24.34, 3.4.24.35, 3.4.24.36, 3.4.24.37, 3.4.24.38, 3.4.24.39, 3.4.24.40, 3.4.24.41, 3.4.24.42, 3.4.24.43, 3.4.24.44, 3.4.24.45, 3.4.24.46, 3.4.24.47, 3.4.24.48, 3.4.24.49, 3.4.24.50, 3.4.24.51, 3.4.24.52, 3.4.24.53, 3.4.24.54, 3.4.24.6, 3.4.24.60, 3.4.24.61, 3.4.24.62, 3.4.24.63, 3.4.24.65, 3.4.24.66, 3.4.24.67, 3.4.24.69, 3.4.24.72, 3.4.24.73, 3.4.24.74, 3.4.24.78, 3.4.24.81, 3.4.24.83, 3.4.24.85, 3.4.25.1, 5.3.4.1
   protein polypeptide chain ⇌ a peptide  (intracellular)
   Genes: MetaCyc_GHFA_1980_MONOMER or MetaCyc_GHFA_3488_MONOMER or MetaCyc_GHFA_2961_MONOMER or MetaCyc_GHFA_2736_MONOMER or MetaCyc_GHFA_2737_MONOMER or MetaCyc_GHFA_2683_MONOMER

310. MNXR61811_i, EC 3.4.24.64
   a mitochondrial preprotein including a mitochondrial targeting sequence ⇌ a processed mitochondrial protein + a peptide  (intracellular)
   Genes: MetaCyc_GHFA_3406_MONOMER

311. MNXR61786_i, EC 3.4.21.89
   H2O + a peptide with a leader sequence ⇌ a leader sequence + a peptide  (intracellular)
   Genes: MetaCyc_GHFA_631_MONOMER

312. MNXR61757_i, EC 3.4.14.5
   H2O + polypeptide ⇌ a peptide + dipeptide  (intracellular)
   Genes: MetaCyc_GHFA_488_MONOMER

313. MNXR61806_i, EC 3.4.24.32, 3.5.1.28
   H2O + peptidoglycan ⇌ N-acetylmuramate + a peptide  (intracellular)
   Genes: MetaCyc_GHFA_1856_MONOMER

314. ATP:nucleoside-diphosphate phosphotransferase, EC 2.7.4.6
   H(+) + ATP + ribonucleoside diphosphate ⇌ ribonucleoside triphosphate + ADP  (intracellular)
   Genes: MetaCyc_GHFA_2944_MONOMER
   KEGG R00331

315. MNXR14612_i, EC 2.7.7.48, 2.7.7.6
   diphosphate(3-) + RNA ⇌ RNA + ribonucleoside triphosphate  (intracellular)
   Genes: MetaCyc_GHFA_1824_MONOMER or MetaCyc_GHFA_2659_MONOMER or MetaCyc_GHFA_2660_MONOMER

316. MNXR61660_i, EC 3.1.27.1, 3.1.27.5
   RNA + H2O ⇌ a 3' phosphooligonucleotide + nucleoside 3'-phosphate  (intracellular)
   Genes: MetaCyc_GHFA_3568_MONOMER

317. MNXR17217_i, EC 2.7.7.56, 2.7.7.8
   RNA + ribonucleoside diphosphate ⇌ RNA + phosphate  (intracellular)
   Genes: MetaCyc_GHFA_953_MONOMER

318. superoxide:superoxide oxidoreductase, EC 1.15.1.1
   2 H(+) + 2 superoxide ⇌ hydrogen peroxide + dioxygen  (intracellular)
   Genes: MetaCyc_GHFA_1281_MONOMER or MetaCyc_GHFA_2988_MONOMER
   KEGG R00275

319. MNXR63351_i
   2 H(+) + H2O + dioxygen + 4-Imidazolone-5-propanoate ⇌ NH4(+) + formate + 4-oxoglutaramate  (intracellular)

320. MNXR22864_i
   H2O + formyl-isoglutamine ⇌ formate + L-isoglutamine  (intracellular)

321. Formyl-L-methionyl peptide amidohydrolase, EC 3.5.1.88
   H2O + formyl-L-methionyl peptide ⇌ H(+) + formate + methionyl peptide  (intracellular)
   Genes: MetaCyc_GHFA_2347_MONOMER or MetaCyc_GHFA_817_MONOMER or MetaCyc_GHFA_2974_MONOMER
   KEGG R05635

322. R09094
   H(+) + formate ⇌ CO(2) + H2  (intracellular)
   KEGG R09094

323. MNXR63792_i, EC 2.3.1.41
   H(+) + a butyryl-[acp] + malonyl-CoA ⇌ CoA + CO(2) + a 3-oxo-hexanoyl-[acp]  (intracellular)
   Genes: MetaCyc_GHFA_1189_MONOMER or MetaCyc_GHFA_1515_MONOMER or MetaCyc_GHFA_1516_MONOMER or MetaCyc_GHFA_1519_MONOMER or MetaCyc_GHFA_1496_MONOMER or MetaCyc_GHFA_1707_MONOMER or MetaCyc_GHFA_2396_MONOMER

324. MNXR37880_i, EC 2.3.1.41
   CO(2) + a 3-oxo-hexanoyl-[acp] + holo-[acyl-carrier protein] ⇌ a butyryl-[acp] + a malonyl-[acp]  (intracellular)
   Genes: MetaCyc_GHFA_1189_MONOMER or MetaCyc_GHFA_1515_MONOMER or MetaCyc_GHFA_1516_MONOMER or MetaCyc_GHFA_1519_MONOMER

325. MNXR23948_i, EC 1.3.1.9
   H(+) + NADH(2-) + a crotonyl-[acp] ⇌ a butyryl-[acp] + NAD(+)  (intracellular)
   Genes: MetaCyc_GHFA_2188_MONOMER

326. MNXR37199_i, EC 1.1.1.18
   H(+) + NADH(2-) + 2D-2,3,5/4,6-pentahydroxycyclohexanone ⇌ myo-inositol + NAD(+)  (intracellular)
   Genes: MetaCyc_GHFA_19_MONOMER

327. L-Histidinol:NAD+ oxidoreductase, EC 1.1.1.23
   3 H(+) + 2 NADH(2-) + L-histidine zwitterion ⇌ L-histidinol(1+) + H2O + 2 NAD(+)  (intracellular)
   Genes: MetaCyc_GHFA_3639_MONOMER
   KEGG R01158

328. MNXR21100_i, EC 1.1.1.1
   H(+) + NADH(2-) + 3-methoxy-4-hydroxyphenylglycolaldehyde ⇌ 3-methoxy-4-hydroxyphenylglycol + NAD(+)  (intracellular)
   Genes: MetaCyc_GHFA_2370_MONOMER

329. MNXR23953_i, EC 1.3.1.9
   H(+) + NADH(2-) + a trans tetradec-2-enoyl-[acp] ⇌ a myristoyl-[acp] + NAD(+)  (intracellular)
   Genes: MetaCyc_GHFA_2188_MONOMER

330. MNXR37201_i, EC 2.3.1.-
   holo-[acyl-carrier protein] + Kdo2-lipid A(6-) ⇌ (KDO)2-(lauroyl)-lipid IVA + a myristoyl-[acp]  (intracellular)
   Genes: MetaCyc_GHFA_1174_MONOMER or MetaCyc_GHFA_1498_MONOMER

331. MNXR63797_i, EC 2.3.1.41
   H(+) + a myristoyl-[acp] + malonyl-CoA ⇌ CoA + CO(2) + a 3-oxo-palmitoyl-[acp]  (intracellular)
   Genes: MetaCyc_GHFA_1189_MONOMER or MetaCyc_GHFA_1515_MONOMER or MetaCyc_GHFA_1516_MONOMER or MetaCyc_GHFA_1519_MONOMER or MetaCyc_GHFA_1496_MONOMER or MetaCyc_GHFA_1707_MONOMER or MetaCyc_GHFA_2396_MONOMER

332. MNXR37885_i, EC 2.3.1.41
   CO(2) + a 3-oxo-palmitoyl-[acp] + holo-[acyl-carrier protein] ⇌ a myristoyl-[acp] + a malonyl-[acp]  (intracellular)
   Genes: MetaCyc_GHFA_1496_MONOMER or MetaCyc_GHFA_1707_MONOMER or MetaCyc_GHFA_2396_MONOMER

333. MNXR64033_i, EC 2.3.1.41
   a cis-delta7-C26:1-[acp] + a malonyl-[acp] ⇌ a cis-delta9-3-oxo-C28:1-[acp] + CO(2) + holo-[acyl-carrier protein]  (intracellular)
   Genes: MetaCyc_GHFA_1189_MONOMER or MetaCyc_GHFA_1515_MONOMER or MetaCyc_GHFA_1516_MONOMER or MetaCyc_GHFA_1519_MONOMER

334. MNXR37887_i, EC 3.1.2.14
   H2O + a palmitoyl-[acp] ⇌ H(+) + palmitate + holo-[acyl-carrier protein]  (intracellular)

335. MNXR63775_i, EC 3.1.2.14
   H2O + a stearoyl-[acp] ⇌ H(+) + stearate + holo-[acyl-carrier protein]  (intracellular)

336. MNXR36778_i, EC 2.3.1.179
   a 3-oxo-cis-vaccenoyl-[acp] + CO(2) + holo-[acyl-carrier protein] ⇌ a palmitoleoyl-[acp] + a malonyl-[acp]  (intracellular)

337. MNXR37931_i
   a cis-Δ3-decenoyl-[acp] + a malonyl-[acp] ⇌ a 3-oxo-cis-Δ5-dodecenoyl-[acp] + CO(2) + holo-[acyl-carrier protein]  (intracellular)
   Genes: MetaCyc_GHFA_1189_MONOMER

338. MNXR37790_i
   a 3-oxo-petroslinoyl-[acp] + CO(2) + holo-[acyl-carrier protein] ⇌ a Δ4-hexadecenoyl-[acp] + a malonyl-[acp]  (intracellular)

339. MNXR62388_i, EC 2.3.1.180
   a 3-oxo-glutaryl-[acp] methyl ester + CoA + CO(2) ⇌ a malonyl-[acp] + malonyl-CoA methyl ester  (intracellular)
   Genes: MetaCyc_GHFA_2830_MONOMER

340. MNXR19386_i, EC 2.3.1.180
   CoA + CO(2) + an acetoacetyl-[acp] ⇌ acetyl-CoA(4-) + a malonyl-[acp]  (intracellular)
   Genes: MetaCyc_GHFA_2830_MONOMER

341. MNXR62017_i, EC 2.3.1.39
   H(+) + holo-[acyl-carrier protein] + malonyl-CoA ⇌ CoA + a malonyl-[acp]  (intracellular)
   Genes: MetaCyc_GHFA_2533_MONOMER

342. MNXR37413_i, EC 2.3.1.41
   a 3-oxo-pimelyl-[acp] methyl ester + CO(2) + holo-[acyl-carrier protein] ⇌ a glutaryl-[acp] methyl ester + a malonyl-[acp]  (intracellular)
   Genes: MetaCyc_GHFA_1496_MONOMER or MetaCyc_GHFA_1707_MONOMER or MetaCyc_GHFA_2396_MONOMER

343. MNXR64084_i, EC 2.3.1.41
   a cis-delta15-C34:1-[acp] + a malonyl-[acp] ⇌ a cis-delta17-3-oxo-C36:1-[acp] + CO(2) + holo-[acyl-carrier protein]  (intracellular)
   Genes: MetaCyc_GHFA_1496_MONOMER or MetaCyc_GHFA_1707_MONOMER or MetaCyc_GHFA_2396_MONOMER

344. MNXR62757_i, EC 2.3.1.181
   holo-[acyl-carrier protein] + a [glycine-cleavage complex H protein] N6-octanoyl-L-lysine ⇌ an octanoyl-[acp] + glycine cleavage system lipoyl carrier  (intracellular)
   Genes: MetaCyc_GHFA_3130_MONOMER

345. MNXR63794_i, EC 2.3.1.41
   H(+) + an octanoyl-[acp] + malonyl-CoA ⇌ CoA + CO(2) + a 3-oxo-decanoyl-[acp]  (intracellular)
   Genes: MetaCyc_GHFA_1189_MONOMER or MetaCyc_GHFA_1515_MONOMER or MetaCyc_GHFA_1516_MONOMER or MetaCyc_GHFA_1519_MONOMER or MetaCyc_GHFA_1496_MONOMER or MetaCyc_GHFA_1707_MONOMER or MetaCyc_GHFA_2396_MONOMER

346. R03758, EC 1.1.1.103
   2 H(+) + L-2-amino-3-oxobutanoate ⇌ ammonioacetone + CO(2)  (intracellular)
   KEGG R03758

347. MNXR61624_i, EC 1.2.1.-
   CoA + 4-methyl-2-oxopentanoate + NAD(+) ⇌ NADH(2-) + CO(2) + isovaleryl-CoA  (intracellular)
   Genes: MetaCyc_GHFA_3633_MONOMER

348. MNXR63858_i, EC 1.3.8.4
   an oxidized electron-transfer flavoprotein + isovaleryl-CoA ⇌ a reduced electron-transfer flavoprotein + 3-methylcrotonyl-CoA  (intracellular)

349. MNXR62994_i, EC 1.3.8.1
   an oxidized electron-transfer flavoprotein + a short-chain 2,3,4-saturated fatty acyl CoA ⇌ a reduced electron-transfer flavoprotein + a short-chain trans-2,3-dehydroacyl-CoA  (intracellular)
   Genes: MetaCyc_GHFA_2686_MONOMER or MetaCyc_GHFA_3019_MONOMER

350. MNXR20180_i, EC 1.3.8.1
   crotonoyl-CoA(4-) + a reduced electron-transfer flavoprotein ⇌ an oxidized electron-transfer flavoprotein + butanoyl-CoA  (intracellular)

351. MNXR36760_i, EC 1.3.8.5
   an oxidized electron-transfer flavoprotein + 2-methylbutanoyl-CoA ⇌ a reduced electron-transfer flavoprotein + 2-methylbut-2-enoyl-CoA  (intracellular)

352. MNXR64201_i, EC 4.2.1.17
   H2O + 2-methylbut-2-enoyl-CoA ⇌ 2-methyl-3-hydroxybutyryl-CoA  (intracellular)
   Genes: MetaCyc_GHFA_1672_MONOMER or MetaCyc_GHFA_3021_MONOMER

353. MNXR61443_i, EC 1.1.1.178
   H(+) + NADH(2-) + 2-methylacetoacetyl-CoA(4-) ⇌ 2-methyl-3-hydroxybutyryl-CoA + NAD(+)  (intracellular)
   Genes: MetaCyc_GHFA_2752_MONOMER

354. MNXR23934_i, EC 1.3.1.9
   H(+) + NADH(2-) + a trans-octadec-2-enoyl-[acp] ⇌ a stearoyl-[acp] + NAD(+)  (intracellular)
   Genes: MetaCyc_GHFA_2188_MONOMER

355. MNXR22914_i, EC 1.1.1.1
   H(+) + NADH(2-) + 3-methylthiopropanal ⇌ 3-methylthiopropanol + NAD(+)  (intracellular)
   Genes: MetaCyc_GHFA_2370_MONOMER

356. MNXR23949_i, EC 1.3.1.9
   H(+) + NADH(2-) + a trans hex-2-enoyl-[acp] ⇌ a hexanoyl-[acp] + NAD(+)  (intracellular)

357. Secondary_alcohol:NAD+ oxidoreductase, EC 1.1.1.1, 1.1.1.-
   H(+) + NADH(2-) + ketone ⇌ a secondary alcohol + NAD(+)  (intracellular)
   Genes: MetaCyc_GHFA_2370_MONOMER
   KEGG R00624

358. MNXR23952_i, EC 1.3.1.9
   H(+) + NADH(2-) + a trans dodec-2-enoyl-[acp] ⇌ a dodecanoyl-[acp] + NAD(+)  (intracellular)

359. MNXR23951_i, EC 1.3.1.9
   H(+) + NADH(2-) + a trans-Δ2-decenoyl-[acp] ⇌ a decanoyl-[acp] + NAD(+)  (intracellular)

360. MNXR23954_i, EC 1.3.1.9
   H(+) + NADH(2-) + a trans hexadecenoyl-[acp] ⇌ a palmitoyl-[acp] + NAD(+)  (intracellular)

361. MNXR63788_i, EC 2.3.1.41
   H(+) + a palmitoyl-[acp] + malonyl-CoA ⇌ a 3-oxo-stearoyl-[acp] + CoA + CO(2)  (intracellular)
   Genes: MetaCyc_GHFA_1189_MONOMER or MetaCyc_GHFA_1515_MONOMER or MetaCyc_GHFA_1516_MONOMER or MetaCyc_GHFA_1519_MONOMER or MetaCyc_GHFA_1496_MONOMER or MetaCyc_GHFA_1707_MONOMER or MetaCyc_GHFA_2396_MONOMER

362. MNXR24112_i, EC 1.2.4.1
   H(+) + pyruvate + a [pyruvate dehydrogenase E2 protein] N6-lipoyl-L-lysine ⇌ CO(2) + a [pyruvate dehydrogenase E2 protein] N6-S-acetyldihydrolipoyl-L-lysine  (intracellular)
   Genes: MetaCyc_GHFA_1421_MONOMER or MetaCyc_GHFA_2081_MONOMER

363. MNXR62612_i
   Thiamine diphosphate + a [pyruvate dehydrogenase E2 protein] N6-S-acetyldihydrolipoyl-L-lysine ⇌ a [pyruvate dehydrogenase E2 protein] N6-lipoyl-L-lysine + 2-Hydroxyethyl-ThPP  (intracellular)
   Genes: MetaCyc_GHFA_1421_MONOMER or MetaCyc_GHFA_2081_MONOMER

364. MNXR24110_i, EC 1.8.1.4
   H(+) + NADH(2-) + a [pyruvate dehydrogenase E2 protein] N6-lipoyl-L-lysine ⇌ a [pyruvate dehydrogenase E2 protein] N6-dihydrolipoyl-L-lysine + NAD(+)  (intracellular)

365. MNXR24111_i, EC 2.3.1.12
   CoA + a [pyruvate dehydrogenase E2 protein] N6-S-acetyldihydrolipoyl-L-lysine ⇌ a [pyruvate dehydrogenase E2 protein] N6-dihydrolipoyl-L-lysine + acetyl-CoA(4-)  (intracellular)

366. MNXR55229_i
   3 H(+) + acetyl-CoA(4-) + 3-hydroxyadipyl-CoA ⇌ CoA + 2-[(1R,6S)-1,6-dihydroxycyclohexa-2,4-dien-1-yl]acetyl-coA + 2 H2O  (intracellular)
   Genes: MetaCyc_GHFA_1672_MONOMER or MetaCyc_GHFA_3021_MONOMER

367. acetyl-CoA:phosphinothricin N-acetyltransferase, EC 2.3.1.183
   H(+) + CoA + N-acetylphosphinatothricinate(2-) ⇌ acetyl-CoA(4-) + phosphinothricin(1-)  (intracellular)
   Genes: MetaCyc_GHFA_470_MONOMER
   KEGG R08938

368. MNXR62395_i, EC 2.3.1.194
   H(+) + acetyl-CoA(4-) + malonyl-CoA ⇌ CoA + CO(2) + acetoacetyl-CoA  (intracellular)
   Genes: MetaCyc_GHFA_3011_MONOMER

369. MNXR61623_i, EC 2.8.3.9
   acetoacetate + butanoyl-CoA ⇌ butyrate + acetoacetyl-CoA  (intracellular)

370. MNXR61848_i, EC 6.2.1.16
   diphosphate(3-) + AMP + acetoacetyl-CoA ⇌ CoA + acetoacetate + ATP  (intracellular)
   Genes: MetaCyc_GHFA_3011_MONOMER

371. MNXR64155_i, EC 2.8.3.5
   acetoacetate + succinyl-CoA ⇌ succinate(2-) + acetoacetyl-CoA  (intracellular)

372. MNXR36702_i, EC 1.14.11.2
   CO(2) + succinate(2-) + a [procollagen] trans 4-hyroxy-L-proline ⇌ 2-oxoglutarate + dioxygen + procollagen L-proline  (intracellular)
   Genes: MetaCyc_GHFA_3180_MONOMER

373. 2-Oxoglutarate carboxy-lyase, EC 4.1.1.71
   H(+) + 2-oxoglutarate ⇌ CO(2) + 4-oxobutanoate  (intracellular)
   Genes: MetaCyc_GHFA_2927_MONOMER
   KEGG R00272

374. MNXR64061_i, EC 6.4.1.3
   H(+) + 2-carboxyl-cerotoyl-CoA ⇌ hexacosanoyl-CoA + CO(2)  (intracellular)
   Genes: MetaCyc_GHFA_1938_MONOMER

375. MNXR22886_i, EC 4.1.1.72
   H(+) + 3-methyl-2-oxobutanoate ⇌ CO(2) + isobutyraldehyde  (intracellular)
   Genes: MetaCyc_GHFA_2301_MONOMER

376. MNXR22890_i, EC 1.1.1.1
   H(+) + NADH(2-) + isobutyraldehyde ⇌ isobutanol + NAD(+)  (intracellular)
   Genes: MetaCyc_GHFA_2370_MONOMER

377. acyl-[acyl-carrier-protein]:NAD+ oxidoreductase, EC 1.3.1.9
   H(+) + NADH(2-) + a trans-2-enoyl-[acyl-carrier protein] ⇌ NAD(+) + acyl-[acyl-carrier protein]  (intracellular)
   Genes: MetaCyc_GHFA_2188_MONOMER
   KEGG R01403

378. RXN66-478
   phytol + NAD(+) ⇌ phytenal: C20H38O + NADH(2-) + H(+)  (intracellular)
   Genes: MetaCyc_GHFA_2370_MONOMER

379. 3-Methylbutanol:NAD(P) oxidoreductase, EC 1.1.1.1, 1.1.1.265
   H(+) + NADH(2-) + 3-methylbutanal ⇌ isoamylol + NAD(+)  (intracellular)
   Genes: MetaCyc_GHFA_2370_MONOMER
   KEGG R05685

380. MNXR22689_i, EC 1.1.1.1
   H(+) + NADH(2-) + 3-indoleglycolaldehyde ⇌ NAD(+) + indole-3-glycol  (intracellular)
   Genes: MetaCyc_GHFA_2370_MONOMER

381. MNXR22908_i, EC 1.1.1.1
   H(+) + NADH(2-) + 2-methylbutanal ⇌ 2-methylbutan-1-ol + NAD(+)  (intracellular)
   Genes: MetaCyc_GHFA_2370_MONOMER

382. MNXR21032_i, EC 1.1.1.1
   H(+) + NADH(2-) + (5-hydroxyindol-3-yl)acetaldehyde ⇌ NAD(+) + 5-hydroxytryptophol  (intracellular)
   Genes: MetaCyc_GHFA_2370_MONOMER

383. Dihydrolipoamide:NAD+ oxidoreductase, EC 1.8.1.4
   H(+) + NADH(2-) + lipoamide ⇌ (R)-dihydrolipoamide + NAD(+)  (intracellular)
   Genes: MetaCyc_GHFA_2758_MONOMER or MetaCyc_GHFA_3543_MONOMER
   KEGG R01698

384. MNXR61473_i, EC 1.8.1.4
   H(+) + NADH(2-) + a [lipoyl-carrier protein] N6-lipoyl-L-lysine ⇌ a [lipoyl-carrier protein] N6-dihydrolipoyl-L-lysine + NAD(+)  (intracellular)
   Genes: MetaCyc_GHFA_2758_MONOMER or MetaCyc_GHFA_3543_MONOMER

385. MNXR23378_i, EC 1.8.1.4
   H(+) + NADH(2-) + a [glycine-cleavage complex H protein] N6-lipoyl-L-lysine ⇌ a [glycine-cleavage complex H protein] N6-dihydrolipoyl-L-lysine + NAD(+)  (intracellular)

386. MNXR20390_i, EC 2.1.2.10
   a [glycine-cleavage complex H protein] N6-aminomethyldihydrolipoyl-L-lysine + (6S)-5,6,7,8-tetrahydrofolate ⇌ a [glycine-cleavage complex H protein] N6-dihydrolipoyl-L-lysine + NH4(+) + (6R)-5,10-methylenetetrahydrofolate  (intracellular)
   Genes: MetaCyc_GHFA_2590_MONOMER

387. MNXR24226_i
   H(+) + NH4(+) ⇌ NH4(+)  (intracellular)

388. MNXR62931_i, EC 1.4.3.19
   H(+) + 2-iminoacetate + H2O ⇌ NH4(+) + glyoxylate  (intracellular)

389. MNXR21397_i, EC 6.3.1.-
   H(+) + diphosphate(3-) + N-acetylmuramoyl-L-alanyl-D-isoglutaminyl-N-(β-D-asparaginyl)-L-lysyl-D-alanyl-D-alanine-diphosphoundecaprenyl-N-acetylglucosamine + AMP ⇌ N-acetylmuramoyl-L-alanyl-D-isoglutaminyl-N-(β-D-asparatyl)-L-lysyl-D-alanyl-D-alanine-diphosphoundecaprenyl-N-acetylglucosamine + NH4(+) + ATP  (intracellular)
   Genes: MetaCyc_GHFA_80_MONOMER

390. MNXR37222_i, EC 2.5.1.61
   4 H(+) + H2O + 4 porphobilinogen(1-) ⇌ 4 H(+) + 4 NH4(+) + hydroxymethylbilane  (intracellular)
   Genes: MetaCyc_GHFA_755_MONOMER

391. MNXR32575_i, EC 4.2.1.75
   H2O + uroporphyrinogen III(8-) ⇌ hydroxymethylbilane  (intracellular)
   Genes: MetaCyc_GHFA_1747_MONOMER

392. MNXR22917_i, EC 1.8.1.4
   H(+) + NADH(2-) + a [2-oxoglutarate dehydrogenase E2 protein] N6-lipoyl-L-lysine ⇌ a [2-oxoglutarate dehydrogenase E2 protein] N6-dihydrolipoyl-L-lysine + NAD(+)  (intracellular)

393. RXN66-479
   phytenal: C20H38O + NAD(+) + H2O ⇌ phytenate: C20H37O2 + NADH(2-) + 2 H(+)  (intracellular)

394. MNXR62675_i, EC 1.2.1.-
   H(+) + NADH(2-) + propanoyl-CoA ⇌ CoA + NAD(+) + propanal  (intracellular)

395. R04049, EC 1.1.1.125
   H(+) + NADH(2-) + 3-dehydro-2-deoxy-D-gluconate ⇌ 2-deoxy-D-gluconate + NAD(+)  (intracellular)
   Genes: MetaCyc_GHFA_1664_MONOMER
   KEGG R04049

396. MNXR26379_i, EC 1.17.1.4
   2 H(+) + NADH(2-) + urate ⇌ 9H-xanthine + H2O + NAD(+)  (intracellular)
   Genes: MetaCyc_GHFA_354_MONOMER

397. fluoroacetaldehyde:NAD+ oxidoreductase, EC 1.2.1.69
   H2O + fluoroacetaldehyde + NAD(+) ⇌ 2 H(+) + NADH(2-) + fluoroacetate  (intracellular)
   KEGG R07156

398. MNXR9877_i, EC 3.6.1.18, 3.6.1.22, 3.6.1.9
   2 H(+) + AMP + NMNH ⇌ NADH(2-) + H2O  (intracellular)
   Genes: MetaCyc_GHFA_409_MONOMER or MetaCyc_GHFA_3153_MONOMER or MetaCyc_GHFA_3318_MONOMER

399. MNXR22349_i
   NADH(2-) + H2O ⇌ (6R)-6beta-hydroxy-1,4,5,6-tetrahydronicotinamide adenine dinucleotide  (intracellular)

400. MNXR22348_i
   NADH(2-) + H2O ⇌ (6S)-6beta-hydroxy-1,4,5,6-tetrahydronicotinamide adenine dinucleotide  (intracellular)

401. MNXR4977_i, EC 1.1.1.58
   H(+) + NADH(2-) + D-tagaturonate ⇌ D-altronate + NAD(+)  (intracellular)
   Genes: MetaCyc_GHFA_1641_MONOMER

402. MNXR37188_i, EC 1.1.1.57
   H(+) + NADH(2-) + keto-D-fructuronate ⇌ D-mannonate + NAD(+)  (intracellular)
   Genes: MetaCyc_GHFA_1641_MONOMER

403. MNXR20704_i, EC 1.2.1.3
   H2O + octanal + NAD(+) ⇌ 2 H(+) + NADH(2-) + octanoate  (intracellular)
   Genes: MetaCyc_GHFA_219_MONOMER or MetaCyc_GHFA_227_MONOMER or MetaCyc_GHFA_250_MONOMER or MetaCyc_GHFA_1796_MONOMER or MetaCyc_GHFA_2646_MONOMER or MetaCyc_GHFA_2939_MONOMER

404. (S)-3-methyl-2-oxopentanoate:NAD+ 2-oxidoreductase (CoA-methylbutanoylating), EC 1.2.1.-, 1.2.1.25
   CoA + (S)-3-methyl-2-oxovalerate + NAD(+) ⇌ NADH(2-) + CO(2) + 2-methylbutanoyl-CoA  (intracellular)
   Genes: MetaCyc_GHFA_3543_MONOMER
   KEGG R03171

405. MNXR62871_i, EC 4.1.1.-
   H(+) + 3-oxo monocarboxylic acid ⇌ CO(2) + methyl ketone  (intracellular)

406. MNXR63219_i
   H(+) + a 2(R)-hydroperoxy fatty acid ⇌ CO(2) + H2O + fatty aldehyde  (intracellular)

407. MNXR20389_i, EC 1.4.4.2
   glycine + a [glycine-cleavage complex H protein] N6-lipoyl-L-lysine ⇌ a [glycine-cleavage complex H protein] N6-aminomethyldihydrolipoyl-L-lysine + CO(2)  (intracellular)
   Genes: MetaCyc_GHFA_3260_MONOMER

408. MNXR61480_i, EC 1.2.7.3
   CO(2) + 2 reduced ferredoxin + succinyl-CoA ⇌ CoA + 2 oxidized ferredoxin + 2-oxoglutarate  (intracellular)

409. phytanoyl-CoA, 2-oxoglutarate:oxygen oxidoreductase (2-hydroxylating), EC 1.14.11.18
   CO(2) + succinate(2-) + 2-hydroxyphytanoyl-CoA(4-) ⇌ 2-oxoglutarate + dioxygen + phytanoyl-CoA(4-)  (intracellular)
   Genes: MetaCyc_GHFA_1979_MONOMER
   KEGG R05722

410. MNXR64142_i, EC 1.14.11.-
   CO(2) + succinate(2-) + a 2-hydroxy-3-methyl-branched 2,3,4-saturated fatty acyl-CoA ⇌ 2-oxoglutarate + dioxygen + a 3-methyl-branched 2,3,4-saturated fatty acyl-CoA  (intracellular)
   Genes: MetaCyc_GHFA_1979_MONOMER

411. MNXR26753_i, EC 1.10.3.9
   2 plastoquinol-9 + dioxygen ⇌ 2 plastoquinone-9 + 2 H2O + 4 hnu  (intracellular)
   Genes: MetaCyc_GHFA_712_MONOMER

412. MNXR62581_i, EC 1.6.5.2
   H(+) + plastoquinone-9 + NADPH ⇌ plastoquinol-9 + NADP(+)  (intracellular)

413. MNXR22261_i, EC 1.4.3.19
   H(+) + 2-iminoacetate + hydrogen peroxide ⇌ glycine + dioxygen  (intracellular)

414. MNXR21085_i
   H(+) + 2-hydroxy-5-carboxymuconate-6-semialdehyde ⇌ 3,4-dihydroxybenzoate + dioxygen  (intracellular)

415. MNXR61914_i, EC 1.9.3.1
   2 H2O + 4 ferricytochrome c ⇌ 4 a reduced c-type cytochrome + dioxygen  (intracellular)
   Genes: MetaCyc_GHFA_339_MONOMER or MetaCyc_GHFA_2217_MONOMER or MetaCyc_GHFA_2218_MONOMER or MetaCyc_GHFA_2221_MONOMER or MetaCyc_GHFA_2222_MONOMER or MetaCyc_GHFA_2800_MONOMER or MetaCyc_GHFA_338_MONOMER

416. MNXR61999_i, EC 1.1.2.3
   (S)-lactate + 2 ferricytochrome c ⇌ 2 a reduced c-type cytochrome + pyruvate  (intracellular)
   Genes: MetaCyc_GHFA_2367_MONOMER

417. MNXR61920_i, EC 1.1.2.4
   2 H(+) + 2 a reduced c-type cytochrome + pyruvate ⇌ 2 ferricytochrome c + (R)-lactate  (intracellular)
   Genes: MetaCyc_GHFA_2670_MONOMER

418. 2-Acetolactate pyruvate-lyase (carboxylating), EC 2.2.1.6
   pyruvate + 2-Hydroxyethyl-ThPP ⇌ H(+) + 2-acetyllactate + Thiamine diphosphate  (intracellular)
   Genes: Lbys_2274 or Lbys_2275
   KEGG R03050, R04672

419. MNXR57101_i, EC 2.7.6.2
   H(+) + AMP + Thiamine diphosphate ⇌ ATP + thiamine(1+)  (intracellular)
   Genes: MetaCyc_GHFA_2184_MONOMER

420. MNXR5047_i, EC 3.1.3.2
   H2O + thiamine(1+) monophosphate(2-) ⇌ thiamine(1+) + phosphate  (intracellular)

421. 4-(phosphonooxy)threonine:NAD oxidoreductase, EC 1.1.1.262
   NADH(2-) + 3-ammonio-2-oxopropyl phosphate(1-) + CO(2) ⇌ 4-(phosphonooxy)-L-threonine + NAD(+)  (intracellular)
   Genes: MetaCyc_GHFA_776_MONOMER
   KEGG R05837

422. MNXR22345_i, EC 1.1.1.35
   H(+) + NADH(2-) + 3-[(3aS,4S,5R,7aS)-5-hydroxy-7a-methyl-1-oxo-octahydro-1H-inden-4-yl]-3-oxopropanoyl-CoA ⇌ NAD(+) + 3-[(3aS,4S,5R,7aS)-5-hydroxy-7a-methyl-1-oxo-octahydro-1H-inden-4-yl]-3-hydroxypropanoyl-CoA  (intracellular)

423. MNXR22344_i, EC 4.2.1.-
   H2O + (2E)-3-[(3aS,4S,5R,7aS)-5-hydroxy-7a-methyl-1-oxo-octahydro-1H-inden-4-yl]prop-2-enoyl-CoA ⇌ 3-[(3aS,4S,5R,7aS)-5-hydroxy-7a-methyl-1-oxo-octahydro-1H-inden-4-yl]-3-hydroxypropanoyl-CoA  (intracellular)

424. RXN-13872
   NAD(+) ⇌ cyclic ADP-ribose: C15H20N5O13P2 + nicotinamide  (intracellular)

425. RXN-13873
   cyclic ADP-ribose: C15H20N5O13P2 + H2O ⇌ ADP-D-ribose + H(+)  (intracellular)

426. MNXR61936_i, EC 1.3.1.76
   2 H(+) + NADH(2-) + sirohydrochlorin ⇌ H(+) + precorrin-2(7-) + NAD(+)  (intracellular)
   Genes: MetaCyc_GHFA_1813_MONOMER

427. MNXR62231_i
   2-Hydroxymuconate semialdehyde + CO(2) ⇌ H(+) + H(+) + 2-hydroxy-5-carboxymuconate-6-semialdehyde  (intracellular)

428. MNXR11510_i, EC 6.3.4.6
   2 H(+) + urea-1-carboxylate + ADP + phosphate ⇌ urea + CO(2) + H2O + ATP  (intracellular)

429. MNXR64009_i, EC 2.3.1.41
   a cis-delta17-C36:1-[acp] + a malonyl-[acp] ⇌ a cis-delta19-3-oxo-C38:1-[acp] + CO(2) + holo-[acyl-carrier protein]  (intracellular)
   Genes: MetaCyc_GHFA_1496_MONOMER or MetaCyc_GHFA_1707_MONOMER or MetaCyc_GHFA_2396_MONOMER

430. MNXR64020_i, EC 2.3.1.41
   a cis-delta11-3-oxo-C30:1-[acp] + CO(2) + holo-[acyl-carrier protein] ⇌ a cis-delta9-C28:1-[acp] + a malonyl-[acp]  (intracellular)
   Genes: MetaCyc_GHFA_1496_MONOMER or MetaCyc_GHFA_1707_MONOMER or MetaCyc_GHFA_2396_MONOMER

431. MNXR64045_i, EC 2.3.1.41
   a cis-delta5-C24:1-[acp] + a malonyl-[acp] ⇌ a cis-delta7-3-oxo-C26:1-[acp] + CO(2) + holo-[acyl-carrier protein]  (intracellular)
   Genes: MetaCyc_GHFA_1496_MONOMER or MetaCyc_GHFA_1707_MONOMER or MetaCyc_GHFA_2396_MONOMER

432. MNXR22554_i, EC 3.5.3.1
   H(+) + urea + L-canaline ⇌ L-canavanine + H2O  (intracellular)
   Genes: MetaCyc_GHFA_1806_MONOMER

433. MNXR22505_i, EC 4.3.2.1
   L-canavanine + fumarate(2-) ⇌ canavaninosuccinate  (intracellular)
   Genes: MetaCyc_GHFA_2966_MONOMER

434. MNXR64187_i, EC 6.2.1.5
   ADP + phosphate + succinyl-CoA ⇌ CoA + succinate(2-) + ATP  (intracellular)
   Genes: MetaCyc_GHFA_1122_MONOMER or MetaCyc_GHFA_1595_MONOMER

435. MNXR1597_i, EC 2.3.1.57, 2.6.1.29
   H(+) + CoA + N(1)-acetylsperminium(3+) ⇌ acetyl-CoA(4-) + spermine(4+)  (intracellular)
   Genes: MetaCyc_GHFA_1345_MONOMER

436. MNXR20296_i, EC 2.3.1.57
   H(+) + CoA + Aliphatic-N-Acetyl-Diamines ⇌ an aliphatic α,ω-diamine + acetyl-CoA(4-)  (intracellular)
   Genes: MetaCyc_GHFA_1345_MONOMER

437. MNXR4886_i, EC 2.3.1.57
   H(+) + CoA + N(1)-acetylspermidine ⇌ spermidine(3+) + acetyl-CoA(4-)  (intracellular)

438. MNXR63950_i, EC 2.3.1.16, 2.3.1.n11
   CoA + 3-oxo-5,6-dehydrosuberyl-CoA ⇌ acetyl-CoA(4-) + 2,3-dehydroadipyl-CoA  (intracellular)
   Genes: MetaCyc_GHFA_2873_MONOMER

439. MNXR63951_i, EC 4.2.1.17
   H2O + 2,3-dehydroadipyl-CoA ⇌ 3-hydroxyadipyl-CoA  (intracellular)
   Genes: MetaCyc_GHFA_1672_MONOMER or MetaCyc_GHFA_3021_MONOMER

440. MNXR63213_i, EC 2.3.1.174
   CoA + 3-oxoadipyl-CoA(5-) ⇌ acetyl-CoA(4-) + succinyl-CoA  (intracellular)
   Genes: MetaCyc_GHFA_2873_MONOMER

441. MNXR62033_i, EC 5.4.99.2
   (R)-methylmalonyl-CoA ⇌ succinyl-CoA  (intracellular)
   Genes: MetaCyc_GHFA_1937_MONOMER

442. MNXR64196_i, EC 2.3.1.117
   H2O + (S)-2,3,4,5-tetrahydrodipicolinate(2-) + succinyl-CoA ⇌ CoA + L-2-succinylamino-6-oxoheptanedioate(3-)  (intracellular)
   Genes: MetaCyc_GHFA_938_MONOMER

443. MNXR61995_i, EC 2.3.1.16
   CoA + 3-oxo-fatty acyl-CoA(4-) ⇌ acetyl-CoA(4-) + a 2,3,4-saturated fatty acyl CoA  (intracellular)
   Genes: MetaCyc_GHFA_2873_MONOMER

444. MNXR63113_i, EC 2.3.1.16
   CoA + 3-oxodecanoyl-CoA ⇌ acetyl-CoA(4-) + octanoyl-CoA(4-)  (intracellular)

445. MNXR21332_i, EC 2.3.1.16
   CoA + 4-hydroxybenzoyl-acetyl-CoA ⇌ acetyl-CoA(4-) + 4-hydroxybenzoyl-CoA(4-)  (intracellular)
   Genes: MetaCyc_GHFA_2873_MONOMER or MetaCyc_GHFA_1782_MONOMER

446. MNXR22346_i, EC 3.1.2.-
   H2O + 3-[(3aS,4S,5R,7aS)-5-hydroxy-7a-methyl-1-oxo-octahydro-1H-inden-4-yl]-3-oxopropanoyl-CoA ⇌ H(+) + 3-[(3aS,4S,5R,7aS)-5-hydroxy-7a-methyl-1-oxo-octahydro-1H-indene-4-carboxylate + acetyl-CoA(4-)  (intracellular)

447. MNXR62627_i, EC 2.3.1.16
   CoA + 3-oxohexanoyl-CoA ⇌ acetyl-CoA(4-) + butanoyl-CoA  (intracellular)

448. MNXR22325_i, EC 2.3.1.16
   CoA + 3,22-dioxochol-4-en-24-oyl-CoA ⇌ acetyl-CoA(4-) + 3-oxo-23,24-bisnorchol-4-en-22-oyl-CoA  (intracellular)
   Genes: MetaCyc_GHFA_2873_MONOMER

449. Acetyl-CoA:chloramphenicol O3-acetyltransferase, EC 2.3.1.28
   CoA + chloramphenicol 3-acetate ⇌ acetyl-CoA(4-) + chloramphenicol  (intracellular)
   Genes: MetaCyc_GHFA_929_MONOMER
   KEGG R03065

450. MNXR61852_i, EC 6.4.1.2
   H(+) + ADP + phosphate + malonyl-CoA ⇌ acetyl-CoA(4-) + ATP + bicarbonate  (intracellular)
   Genes: MetaCyc_GHFA_1710_MONOMER or MetaCyc_GHFA_317_MONOMER

451. MNXR6776_i, EC 4.1.1.31
   oxaloacetate + phosphate ⇌ bicarbonate + phosphoenolpyruvate  (intracellular)
   Genes: MetaCyc_GHFA_2032_MONOMER

452. MNXR62080_i, EC 6.4.1.3
   H(+) + ADP + phosphate + (S)-methylmalonyl-CoA ⇌ ATP + bicarbonate + propanoyl-CoA  (intracellular)
   Genes: MetaCyc_GHFA_1938_MONOMER

453. MNXR20175_i, EC 6.3.4.14
   H(+) + a carboxylated-biotinylated [BCCP dimer] + ADP + phosphate ⇌ ATP + bicarbonate + a biotinylated [BCCP dimer]  (intracellular)
   Genes: MetaCyc_GHFA_1711_MONOMER or MetaCyc_GHFA_1936_MONOMER

454. MNXR62030_i, EC 6.4.1.4
   H(+) + ADP + phosphate + 3-methylglutaconyl-CoA ⇌ ATP + bicarbonate + 3-methylcrotonyl-CoA  (intracellular)
   Genes: MetaCyc_GHFA_3018_MONOMER

455. MNXR22800_i
   2 a biotinylated [BCCP monomer] ⇌ a biotinylated [BCCP dimer]  (intracellular)

456. MNXR63875_i, EC 6.4.1.2
   a biotinylated [BCCP dimer] + malonyl-CoA ⇌ a carboxylated-biotinylated [BCCP dimer] + acetyl-CoA(4-)  (intracellular)
   Genes: MetaCyc_GHFA_317_MONOMER

457. GTP 7,8-8,9-dihydrolase, EC 3.5.4.16
   H2O + GTP ⇌ H(+) + formate + 7,8-dihydroneopterin 3'-triphosphate(4-)  (intracellular)
   Genes: MetaCyc_GHFA_699_MONOMER
   KEGG R00424

458. glycinamide ribonucleotide transformylase, EC 2.1.2.-
   H(+) + N(2)-formyl-N(1)-(5-phospho-D-ribosyl)glycinamide(2-) + ADP + phosphate ⇌ ATP + formate + N(1)-(5-phospho-D-ribosyl)glycinamide(1-)  (intracellular)
   KEGG R06974

459. MNXR63934_i, EC 1.3.5.3
   protoporphyrinogen(2-) + 3 a menaquinone ⇌ 3 a menaquinol + Protoporphyrin  (intracellular)

460. fluoroacetaldehyde:L-threonine aldehydetransferase, EC 2.2.1.8
   4-fluoro-L-threonine zwitterion + acetaldehyde ⇌ L-threonine zwitterion + fluoroacetaldehyde  (intracellular)
   KEGG R07247

461. MNXR1047_i, EC 1.11.1.6
   2 H2O + acetaldehyde ⇌ hydrogen peroxide + ethanol  (intracellular)
   Genes: MetaCyc_GHFA_1560_MONOMER or MetaCyc_GHFA_1902_MONOMER or MetaCyc_GHFA_2858_MONOMER

462. MNXR23435_i, EC 3.1.3.1
   ethanol + phosphate ⇌ ethyl phosphate(2-) + H2O  (intracellular)
   Genes: MetaCyc_GHFA_2110_MONOMER

463. MNXR63614_i, EC 6.3.5.11
   2 H2O + 2 ATP + 2 L-glutamine zwitterion + cobyrinate ⇌ 3 H(+) + 2 ADP + 2 L-glutamate + 2 phosphate + cob(II)yrinic acid a,c diamide(4-)  (intracellular)
   Genes: MetaCyc_GHFA_2130_MONOMER

464. MNXR37110_i, EC 6.3.2.17
   ATP + an N10-formyl-tetrahydrofolate + L-glutamate ⇌ ADP + an N10-formyl-tetrahydrofolate + phosphate  (intracellular)
   Genes: MetaCyc_GHFA_941_MONOMER